# Cardiolipin Biosynthesis CL(13:0/21:0/i-21:0/22:0) (SMP0195935, PW197628)

Organism: Homo sapiens
Category: Metabolite Pathway / Metabolic

## Reactions among these elements
1. Dihydroxyacetone phosphate + NADH => Glycerol 3-phosphate + NAD; enzyme: Glycerol-3-phosphate dehydrogenase [NAD(+)], cytoplasmic (GPD1)

## Proteins
Glycerol-3-phosphate dehydrogenase [NAD(+)], cytoplasmic (GPD1, P21695); 1-Acyl-sn-glycerol-3-phosphate acyltransferase epsilon (AGPAT5, Q9NUQ2); Phosphatidate cytidylyltransferase 2 (CDS2, O95674); CDP-diacylglycerol--glycerol-3-phosphate 3-phosphatidyltransferase, mitochondrial (PGS1, Q32NB8); Phosphatidylglycerophosphatase and protein-tyrosine phosphatase 1 (PTPMT1, Q8WUK0); Glycerol-3-phosphate acyltransferase

## Genes in the diagram
GPAM

## Metabolites
Coenzyme A; Cytidine monophosphate; Cytidine triphosphate; Dihydroxyacetone phosphate; Glycerol 3-phosphate; Heneicosanoyl-CoA; Hydrogen Ion; NAD; NADH; PG(16:0/16:0); Phosphate; Pyrophosphate; Tridecanoyl-CoA; Water

## Description
Cardiolipin (CL) is an important component of the inner mitochondrial membrane where it constitutes about 20% of the total lipid composition. It is essential for the optimal function of numerous enzymes that are involved in mitochondrial energy metabolism (Wikipedia). Cardiolipin biosynthesis occurs mainly in the mitochondria, but there also exists an alternative synthesis route for CDP-diacylglycerol that takes place in the endoplasmic reticulum. This second route may supplement this pathway. All membrane-localized enzymes are coloured dark green in the image. First, dihydroxyacetone phosphate (or glycerone phosphate) from glycolysis is used by the cytosolic enzyme glycerol-3-phosphate dehydrogenase [NAD(+)] to synthesize sn-glycerol 3-phosphate. Second, the mitochondrial outer membrane enzyme glycerol-3-phosphate acyltransferase esterifies an acyl-group to the sn-1 position of sn-glycerol 3-phosphate to form 1-acyl-sn-glycerol 3-phosphate (lysophosphatidic acid or LPA). Third, the enzyme 1-acyl-sn-glycerol-3-phosphate acyltransferase converts LPA into phosphatidic acid (PA or 1,2-diacyl-sn-glycerol 3-phosphate) by esterifying an acyl-group to the sn-2 position of the glycerol backbone. PA is then transferred to the inner mitochondrial membrane to continue cardiolipin synthesis. Fourth, magnesium-dependent phosphatidate cytidylyltransferase catalyzes the conversion of PA into CDP-diacylglycerol. Fifth, CDP-diacylglycerol--glycerol-3-phosphate 3-phosphatidyltransferase synthesizes phosphatidylglycerophosphate (PGP). Sixth, phosphatidylglycerophosphatase and protein-tyrosine phosphatase dephosphorylates PGP to form phosphatidylglycerol (PG). Last, cardiolipin synthase catalyzes the synthesis of cardiolipin by transferring a phosphatidyl group from a second CDP-diacylglycerol to PG. It requires a divalent metal cation cofactor.

## References
PMID 16678169, PMID 21173190, PMID 22409430, PMID 18238778, PMID 16460752, PMID 24549054, PMID 7772607, PMID 14702039, PMID 17974005